Cardiolipin Biosynthesis CL(16:1(9Z)/18:1(9Z)/18:1(9Z)/20:4(5Z,8Z,11Z,14Z)) (SMP0069157, PW070170)

Organism: Mus musculus
Category: Metabolic

Summary
Cardiolipin (CL) is an important component of the inner mitochondrial membrane where it constitutes about 20% of the total lipid composition. It is essential for the optimal function of numerous enzymes that are involved in mitochondrial energy metabolism (Wikipedia). Cardiolipin biosynthesis occurs mainly in the mitochondria, but there also exists an alternative synthesis route for CDP-diacylglycerol that takes place in the endoplasmic reticulum. This second route may supplement this pathway. All membrane-localized enzymes are coloured dark green in the image. First, dihydroxyacetone phosphate (or glycerone phosphate) from glycolysis is used by the cytosolic enzyme glycerol-3-phosphate dehydrogenase [NAD(+)] to synthesize sn-glycerol 3-phosphate. Second, the mitochondrial outer membrane enzyme glycerol-3-phosphate acyltransferase esterifies an acyl-group to the sn-1 position of sn-glycerol 3-phosphate to form 1-acyl-sn-glycerol 3-phosphate (lysophosphatidic acid or LPA). Third, the enzyme 1-acyl-sn-glycerol-3-phosphate acyltransferase converts LPA into phosphatidic acid (PA or 1,2-diacyl-sn-glycerol 3-phosphate) by esterifying an acyl-group to the sn-2 position of the glycerol backbone. PA is then transferred to the inner mitochondrial membrane to continue cardiolipin synthesis. Fourth, magnesium-dependent phosphatidate cytidylyltransferase catalyzes the conversion of PA into CDP-diacylglycerol. Fifth, CDP-diacylglycerol--glycerol-3-phosphate 3-phosphatidyltransferase synthesizes phosphatidylglycerophosphate (PGP). Sixth, phosphatidylglycerophosphatase and protein-tyrosine phosphatase dephosphorylates PGP to form phosphatidylglycerol (PG). Last, cardiolipin synthase catalyzes the synthesis of cardiolipin by transferring a phosphatidyl group from a second CDP-diacylglycerol to PG. It requires a divalent metal cation cofactor.

Reactions and transport
1. NADH + Dihydroxyacetone phosphate + Hydrogen Ion => NAD + Glycerol 3-phosphate; catalyst: Glycerol-3-phosphate dehydrogenase [NAD(+)], cytoplasmic (Gpd1)
2. Palmitoleyl-CoA + Glycerol 3-phosphate => Coenzyme A + LPA(16:1(9Z)/0:0); catalyst: Glycerol-3-phosphate acyltransferase 1, mitochondrial (Gpam)
3. LPA(16:1(9Z)/0:0) + Oleoyl-CoA => PA(16:1(9Z)/18:1(9Z)) + Coenzyme A; catalyst: 1-acyl-sn-glycerol-3-phosphate acyltransferase epsilon (Agpat5)
4. Transport: PA(16:1(9Z)/18:1(9Z)) [Mitochondrial Outer Membrane] => PA(16:1(9Z)/18:1(9Z)) [Mitochondrial Inner Membrane]
5. PA(16:1(9Z)/18:1(9Z)) + Cytidine triphosphate => Pyrophosphate + CDP-DG(16:1(9Z)/18:1(9Z)); catalyst: Phosphatidate cytidylyltransferase 2 (Cds2); EC 2.7.7.41
6. Glycerol 3-phosphate + CDP-DG(16:1(9Z)/18:1(9Z)) => Cytidine monophosphate + PGP(16:1(9Z)/18:1(9Z)); catalyst: CDP-diacylglycerol--glycerol-3-phosphate 3-phosphatidyltransferase, mitochondrial (Pgs1); EC 2.7.8.5
7. Water + PGP(16:1(9Z)/18:1(9Z)) => PG(16:1(9Z)/18:1(9Z)) + Phosphate; catalyst: Phosphatidylglycerophosphatase and protein-tyrosine phosphatase 1 (Ptpmt1)
8. PG(16:1(9Z)/18:1(9Z)) + CDP-DG(18:1(9Z)/20:4(5Z,8Z,11Z,14Z)) => Cytidine monophosphate + CL(16:1(9Z)/18:1(9Z)/18:1(9Z)/20:4(5Z,8Z,11Z,14Z)); catalyst: Cardiolipin synthase (CMP-forming) (Crls1)

Linked pathways
Glycolysis via Dihydroxyacetone phosphate

Proteins
Glycerol-3-phosphate acyltransferase 1, mitochondrial (Gpam, Q61586); Phosphatidylglycerophosphatase and protein-tyrosine phosphatase 1 (Ptpmt1, Q66GT5); CDP-diacylglycerol--glycerol-3-phosphate 3-phosphatidyltransferase, mitochondrial (Pgs1, Q8BHF7); Phosphatidate cytidylyltransferase 2 (Cds2, Q99L43); 1-acyl-sn-glycerol-3-phosphate acyltransferase epsilon (Agpat5, Q9D1E8); Cardiolipin synthase (CMP-forming) (Crls1, Q80ZM8); Glycerol-3-phosphate dehydrogenase [NAD(+)], cytoplasmic (Gpd1, P13707)

Metabolites
CDP-DG(16:1(9Z)/18:1(9Z)); CDP-DG(18:1(9Z)/20:4(5Z,8Z,11Z,14Z)); CL(16:1(9Z)/18:1(9Z)/18:1(9Z)/20:4(5Z,8Z,11Z,14Z)); Coenzyme A; Cytidine monophosphate; Cytidine triphosphate; Dihydroxyacetone phosphate; Glycerol 3-phosphate; Hydrogen Ion; LPA(16:1(9Z)/0:0); NAD; NADH; Oleoyl-CoA; PA(16:1(9Z)/18:1(9Z)); PG(16:1(9Z)/18:1(9Z)); PGP(16:1(9Z)/18:1(9Z)); Palmitoleyl-CoA; Phosphate; Pyrophosphate; Water